methylerythritol phosphate pathway I in an organism or community that the file does not name
Subsystem of GCA_051201525.1 (dienerlab/2026_strain_course), a genome-scale metabolic model of an organism or community that the file does not name. It holds 14 reactions and 6 genes.

1. CTP: 2-C-Methyl-D-erythritol 4-phosphate cytidylyltransferase (rxn03907_c0), EC 2.7.7.60
   CTP + 2-C-methyl-D-erythritol4-phosphate <=> PPi + 4--cytidine5-diphospho-2-C-methyl-D-erythritol  (cytosol)
   Genes: CP170812_1_2313

2. ATP:4-(Cytidine 5'-diphospho)-2-C-methyl-D-erythritol 2-phosphotransferase (rxn03908_c0), EC 2.7.1.148
   ATP + 4--cytidine5-diphospho-2-C-methyl-D-erythritol => H+ + ADP + 2-phospho-4--cytidine5-diphospho-2-C-methyl-D-erythritol  (cytosol)

3. 2-Phospho-4-(cytidine 5'-diphospho)-2-C-methyl-D-erythritol CMP-lyase (cyclizing) (rxn03910_c0), EC 4.6.1.12
   2-phospho-4--cytidine5-diphospho-2-C-methyl-D-erythritol => CMP + 2-C-methyl-D-erythritol2-4-cyclodiphosphate  (cytosol)
   Genes: CP170812_1_2313

4. 2C-methyl-D-erythritol 2,4 cyclodiphosphate dehydratase (rxn05293_c0), EC 1.17.7.3
   H+ + NADH + 2-C-methyl-D-erythritol2-4-cyclodiphosphate => H2O + NAD + 1-Hydroxy-2-methyl-2-butenyl 4-diphosphate  (cytosol)
   Genes: CP170812_1_1886

5. isopentenyl-diphosphate:NAD(P)+ oxidoreductase (rxn04113_c0), EC 1.17.7.4
   H+ + NADPH + 1-Hydroxy-2-methyl-2-butenyl 4-diphosphate => H2O + NADP + Isopentenyldiphosphate  (cytosol)
   Genes: CP170812_1_2510

6. Isopentenyl-diphosphate delta3-delta2-isomerase (rxn00830_c0), EC 5.3.3.2
   Isopentenyldiphosphate <=> DMAPP  (cytosol)

7. 1-hydroxy-2-methyl-2-(E)-butenyl 4-diphosphate reductase (dmpp) (rxn08352_c0), EC 1.17.7.4
   H2O + NAD + DMAPP => H+ + NADH + 1-Hydroxy-2-methyl-2-butenyl 4-diphosphate  (cytosol)
   Genes: CP170812_1_2510

8. dimethyallyl diphosphate:NADP+ oxidoreductase (rxn04996_c0), EC 1.17.7.4
   H+ + NADPH + 1-Hydroxy-2-methyl-2-butenyl 4-diphosphate => H2O + NADP + DMAPP  (cytosol)
   Genes: CP170812_1_2510

9. isopentenyl-diphosphate:NAD+ oxidoreductase (rxn08756_c0), EC 1.17.7.4
   H+ + NADH + 1-Hydroxy-2-methyl-2-butenyl 4-diphosphate => H2O + NAD + Isopentenyldiphosphate  (cytosol)
   Genes: CP170812_1_2510

10. (E)-4-hydroxy-3-methylbut-2-enyl-diphosphate synthase (rxn26477_c0), EC 1.17.7.3
   2 H+ + 2-C-methyl-D-erythritol2-4-cyclodiphosphate + 2 Reducedferredoxin => H2O + 1-Hydroxy-2-methyl-2-butenyl 4-diphosphate + 2 Oxidizedferredoxin  (cytosol)
   Genes: CP170812_1_1886

11. 1-Deoxy-D-xylulose-5-phosphate pyruvate-lyase (carboxylating) (rxn03909_c0), EC 2.2.1.7
   H+ + Pyruvate + Glyceraldehyde3-phosphate => CO2 + 1-deoxy-D-xylulose5-phosphate  (cytosol)
   Genes: CP170812_1_1711

12. 1-Deoxy-D-xylulose-5-phosphate isomeroreductase (rxn03958_c0), EC 1.1.1.267
   NADP + 2-C-methyl-D-erythritol4-phosphate <=> H+ + NADPH + 1-deoxy-D-xylulose5-phosphate  (cytosol)
   Genes: CP170812_1_1888

13. dTDP-4-amino-4,6-dideoxy-D-glucose acetyltransferase (rxn11409_c0), EC 4.6.1.12
   Acetyl-CoA + dTDP-4-amino-4,6-dideoxy-D-galactose => H+ + CoA + dTDP-4-acetamido-4,6-dideoxy-D-galactose  (cytosol)
   Genes: CP170812_1_1160 or CP170812_1_2313

14. Isopentenyl phosphate isomerase (rxn13773_c0), EC 5.3.3.2
   Isopentenyl phosphate <=> DMAP  (cytosol)